One subsystem of AGORA2 Anaerostipes caccae DSM 14662, a genome-scale metabolic model of Anaerostipes caccae DSM 14662, version 2.01: 11 reactions and 11 genes.

1. adenylsuccinate lyase, EC 4.3.2.2
   N6-(1,2-Dicarboxyethyl)-AMP <=> AMP + Fumarate  (cytosol)
   Genes: 411490.6.peg.1078
   Rhea 16856; KEGG R01083; MetaNetX MNXR95493

2. adenylosuccinate lyase, EC 4.3.2.2
   (S)-2-[5-Amino-1-(5-phospho-D-ribosyl)imidazole-4-carboxamido]succinate <=> 5-Amino-1-(5-Phospho-D-ribosyl)imidazole-4-carboxamide + Fumarate  (cytosol)
   Genes: 411490.6.peg.1078
   MetaNetX MNXR95494

3. Phosphoribosylaminoimidazolecarboxamide Formyltransferase, EC 2.1.2.3
   10-Formyltetrahydrofolate + 5-Amino-1-(5-Phospho-D-ribosyl)imidazole-4-carboxamide <=> 5-Formamido-1-(5-phospho-D-ribosyl)imidazole-4-carboxamide + 5,6,7,8-Tetrahydrofolate  (cytosol)
   Genes: 411490.6.2547_12.peg
   Rhea 22195; KEGG R04560; MetaNetX MNXR95639

4. IMP Cyclohydrolase, EC 2.1.2.3, 3.5.4.10
   Water + IMP <=> 5-Formamido-1-(5-phospho-D-ribosyl)imidazole-4-carboxamide  (cytosol)
   Genes: 411490.6.2546.peg
   Rhea 18448; KEGG R01127; MetaNetX MNXR100783

5. Glutamine Phosphoribosyldiphosphate Amidotransferase, EC 2.4.2.14
   L-glutamine + Water + 5-Phospho-alpha-D-ribose 1-diphosphate => L-glutamate + Diphosphate + 5-Phospho-beta-D-ribosylamine  (cytosol)
   Genes: 411490.6.1079.peg or 411490.6.2197.peg
   Rhea 14908; KEGG R01072; MetaNetX MNXR100287

6. phosphoribosylglycinamide synthetase, EC 6.3.4.13
   ATP + Glycine + 5-Phospho-beta-D-ribosylamine => ADP + N1-(5-Phospho-D-ribosyl)glycinamide + proton + hydrogenphosphate  (cytosol)
   Genes: 411490.6.2582.peg
   MetaNetX MNXR69784

7. phosphoribosylglycinamide formyltransferase, irreversible, EC 2.1.2.2
   10-Formyltetrahydrofolate + N1-(5-Phospho-D-ribosyl)glycinamide => N2-Formyl-N1-(5-phospho-D-ribosyl)glycinamide + proton + 5,6,7,8-Tetrahydrofolate  (cytosol)
   Genes: 411490.6.2583_3.peg
   MetaNetX MNXR2551

8. Phosphoribosylformylglycinamidine Synthase, EC 6.3.5.3
   ATP + N2-Formyl-N1-(5-phospho-D-ribosyl)glycinamide + L-glutamine + Water => ADP + 2-(Formamido)-N1-(5-phospho-D-ribosyl)acetamidine + L-glutamate + proton + hydrogenphosphate  (cytosol)
   Genes: 411490.6.510_5_6.peg or 411490.6.510_5_6.peg
   MetaNetX MNXR103165

9. phosphoribosylaminoimidazole synthase, EC 6.3.3.1
   ATP + 2-(Formamido)-N1-(5-phospho-D-ribosyl)acetamidine => ADP + 5-amino-1-(5-phospho-D-ribosyl)imidazole + 2 proton + hydrogenphosphate  (cytosol)
   Genes: 411490.6.2584_8.peg
   MetaNetX MNXR103157

10. Phosphoribosylaminoimidazole carboxylase, EC 4.1.1.21
   5-amino-1-(5-phospho-D-ribosyl)imidazole + ATP + Bicarbonate => 5-amino-1-(5-phospho-D-ribosyl)imidazole-4-carboxylate + ADP + proton + hydrogenphosphate  (cytosol)
   Genes: 411490.6.2586_9.peg
   MetaNetX MNXR79878

11. phosphoribosylaminoimidazolesuccinocarboxamide synthase, EC 6.3.2.6
   5-amino-1-(5-phospho-D-ribosyl)imidazole-4-carboxylate + L-aspartate + ATP => (S)-2-[5-Amino-1-(5-phospho-D-ribosyl)imidazole-4-carboxamido]succinate + ADP + proton + hydrogenphosphate  (cytosol)
   Genes: 411490.6.1080_10.peg
   MetaNetX MNXR103158

Subsystem: Purine synthesis